A KEGG organism pathway
Organism: Bacillus amyloliquefaciens IT-45 (Prokaryotes > Bacteria > Bacilli > Bacillus) (part 2 of 3)
Projected from a reference pathway through KEGG orthologs, so not all of it need apply to this organism.

[Reaction sequence 16 (genes listed for only part of it)]
(3) L-Aspartate 4-semialdehyde <=> (2S,4S)-4-Hydroxy-2,3,4,5-tetrahydrodipicolinate. L-Aspartate 4-semialdehyde + Pyruvate <=> (2S,4S)-4-Hydroxy-2,3,4,5-tetrahydrodipicolinate + H2O (R10147, EC 4.3.3.7). Catalysed by 4-hydroxy-tetrahydrodipicolinate synthase: KSO_011045, KSO_016880.
(4) (2S,4S)-4-Hydroxy-2,3,4,5-tetrahydrodipicolinate <=> 2,3,4,5-Tetrahydrodipicolinate. 2,3,4,5-Tetrahydrodipicolinate + NAD+ + H2O <=> (2S,4S)-4-Hydroxy-2,3,4,5-tetrahydrodipicolinate + NADH + H+ (R04198, EC 1.17.1.8). Catalysed by 4-hydroxy-tetrahydrodipicolinate reductase: KSO_009100. Alternatively: 2,3,4,5-Tetrahydrodipicolinate + NADP+ + H2O <=> (2S,4S)-4-Hydroxy-2,3,4,5-tetrahydrodipicolinate + NADPH + H+ (R04199, EC 1.17.1.8). Catalysed by 4-hydroxy-tetrahydrodipicolinate reductase: KSO_009100.
(5) 2,3,4,5-Tetrahydrodipicolinate <=> LL-2,6-Diaminoheptanedioate. Reaction R07613. No gene is listed for this step.
(6) LL-2,6-Diaminoheptanedioate <=> meso-2,6-Diaminoheptanedioate (R02735, EC 5.1.1.7). Catalysed by diaminopimelate epimerase: dapF (KSO_004495).
(7) meso-2,6-Diaminoheptanedioate <=> L-Lysine. meso-2,6-Diaminoheptanedioate <=> L-Lysine + CO2 (R00451, EC 4.1.1.20). Catalysed by diaminopimelate decarboxylase: KSO_008665.

[Reaction sequence 17]
(1) Chorismate <=> Anthranilate. Chorismate + Ammonia <=> Anthranilate + Pyruvate + H2O (R00985, EC 4.1.3.27). Catalysed by anthranilate synthase component I: KSO_009000. Alternatively: Chorismate + L-Glutamine <=> Anthranilate + Pyruvate + L-Glutamate (R00986, EC 4.1.3.27). Catalysed by anthranilate synthase component I: KSO_009000.
(2) Anthranilate <=> N-(5-Phospho-D-ribosyl)anthranilate. N-(5-Phospho-D-ribosyl)anthranilate + Diphosphate <=> Anthranilate + 5-Phospho-alpha-D-ribose 1-diphosphate (R01073, EC 2.4.2.18). Catalysed by anthranilate phosphoribosyltransferase: trpD (KSO_009005).
(3) N-(5-Phospho-D-ribosyl)anthranilate <=> 1-(2-Carboxyphenylamino)-1-deoxy-D-ribulose 5-phosphate (R03509, EC 5.3.1.24). Catalysed by phosphoribosylanthranilate isomerase: KSO_009015.
(4) 1-(2-Carboxyphenylamino)-1-deoxy-D-ribulose 5-phosphate <=> Indoleglycerol phosphate. 1-(2-Carboxyphenylamino)-1-deoxy-D-ribulose 5-phosphate <=> Indoleglycerol phosphate + CO2 + H2O (R03508, EC 4.1.1.48). Catalysed by indole-3-glycerol phosphate synthase: trpC (KSO_009010).
(5) Indoleglycerol phosphate <=> L-Tryptophan. L-Serine + Indoleglycerol phosphate <=> L-Tryptophan + D-Glyceraldehyde 3-phosphate + H2O (R02722, EC 4.2.1.20). Catalysed by tryptophan synthase alpha chain: trpA (KSO_009025); tryptophan synthase beta chain: KSO_009020.

[Reaction sequence 18 (genes listed for only part of it)]
(1) Ammonia <=> L-Glutamine. ATP + L-Glutamate + Ammonia <=> ADP + Orthophosphate + L-Glutamine (R00253, EC 6.3.1.2). Catalysed by glutamine synthetase: KSO_010700.
(2) L-Glutamine <=> Carbamoyl phosphate. 2 ATP + L-Glutamine + HCO3- + H2O <=> 2 ADP + Orthophosphate + L-Glutamate + Carbamoyl phosphate (R00575, EC 6.3.5.5). Catalysed by carbamoyl-phosphate synthase large subunit: carB (KSO_011685), carB (KSO_014225); carbamoyl-phosphate synthase small subunit: KSO_011690, KSO_014230.
(3) Carbamoyl phosphate <=> L-Citrulline. Carbamoyl phosphate + L-Ornithine <=> Orthophosphate + L-Citrulline (R01398, EC 2.1.3.3). Catalysed by ornithine carbamoyltransferase: KSO_014220.
(4) L-Citrulline <=> N-(L-Arginino)succinate. ATP + L-Citrulline + L-Aspartate <=> AMP + Diphosphate + N-(L-Arginino)succinate (R01954, EC 6.3.4.5). Catalysed by argininosuccinate synthase: KSO_005835.
(5) N-(L-Arginino)succinate <=> L-Arginine. N-(L-Arginino)succinate <=> Fumarate + L-Arginine (R01086, EC 4.3.2.1). Catalysed by argininosuccinate lyase: KSO_005840.
(6) L-Arginine <=> CO2 + Ammonia. Reaction R13308. No gene is listed for this step.

[Reaction sequence 19 (genes listed for only part of it)]
(1) Acetyl-CoA + Oxaloacetate <=> Citrate. Citrate + CoA <=> Acetyl-CoA + H2O + Oxaloacetate (R00351, EC 2.3.3.1, 2.3.3.5). Catalysed by citrate synthase: KSO_005940, KSO_008185, KSO_015025.
(2) Citrate <=> cis-Aconitate. Citrate <=> cis-Aconitate + H2O (R01325, EC 4.2.1.3). Catalysed by aconitate hydratase: KSO_010455.
(3) cis-Aconitate <=> Isocitrate. Isocitrate <=> cis-Aconitate + H2O (R01900, EC 4.2.1.3). Catalysed by aconitate hydratase: KSO_010455.
(4) Isocitrate <=> Glyoxylate. Reaction R00479. No gene is listed for this step.
(5) Acetyl-CoA + Glyoxylate => (S)-Malate. Reaction R00472 or R00473 then R10612. No gene is listed for this step.
(6) (S)-Malate <=> Oxaloacetate. (S)-Malate + NAD+ <=> Oxaloacetate + NADH + H+ (R00342, EC 1.1.1.37). Catalysed by malate dehydrogenase: KSO_005950.

[Reaction sequence 20]
(1) Chorismate <=> Prephenate (R01715, EC 5.4.99.5). Catalysed by chorismate mutase: KSO_008995; chorismate mutase: KSO_006580; 3-deoxy-7-phosphoheptulonate synthase / chorismate mutase: KSO_005615.
(2) Prephenate <=> Phenylpyruvate. Prephenate <=> Phenylpyruvate + H2O + CO2 (R01373, EC 4.2.1.51). Catalysed by prephenate dehydratase: KSO_006585.
(3) Phenylpyruvate <=> L-Phenylalanine. L-Phenylalanine + 2-Oxoglutarate <=> Phenylpyruvate + L-Glutamate (R00694, EC 2.6.1.1, 2.6.1.9). Catalysed by aspartate aminotransferase: KSO_009160; histidinol-phosphate aminotransferase: KSO_009030; aspartate aminotransferase: KSO_014975.

[Further reactions]
- 3-Oxo-OPC8-CoA <=> OPC6-CoA. OPC6-CoA + Acetyl-CoA <=> CoA + 3-Oxo-OPC8-CoA (R07891, EC 2.3.1.16). Catalysed by acetyl-CoA acyltransferase: KSO_004190.
- 3-Oxo-OPC6-CoA <=> OPC4-CoA. OPC4-CoA + Acetyl-CoA <=> CoA + 3-Oxo-OPC6-CoA (R07895, EC 2.3.1.16). Catalysed by acetyl-CoA acyltransferase: KSO_004190.
- 3-Oxo-OPC4-CoA <=> (+)-7-Isojasmonic acid CoA. (+)-7-Isojasmonic acid CoA + Acetyl-CoA <=> CoA + 3-Oxo-OPC4-CoA (R07899, EC 2.3.1.16). Catalysed by acetyl-CoA acyltransferase: KSO_004190.
- Geranylgeranyl diphosphate <=> Prephytoene diphosphate. 2 Geranylgeranyl diphosphate <=> Diphosphate + Prephytoene diphosphate (R02065, EC 2.5.1.32). Catalysed by 15-cis-phytoene synthase: KSO_014380.
- Prephytoene diphosphate <=> 15-cis-Phytoene. Prephytoene diphosphate <=> Diphosphate + 15-cis-Phytoene (R04218, EC 2.5.1.32). Catalysed by 15-cis-phytoene synthase: KSO_014380.
- Acetyl-CoA <=> Acetoacetyl-CoA. 2 Acetyl-CoA <=> CoA + Acetoacetyl-CoA (R00238, EC 2.3.1.16, 2.3.1.9). Catalysed by acetyl-CoA C-acetyltransferase: KSO_008170, KSO_014590; acetyl-CoA acyltransferase: KSO_004190.
- trans-Anhydromevalonate 5-phosphate <=> Isopentenyl phosphate. trans-Anhydromevalonate 5-phosphate <=> Isopentenyl phosphate + CO2 (R12895, EC 4.1.1.126). Catalysed by flavin prenyltransferase: KSO_017790.
- Glycolate + Oxygen <=> Glyoxylate + Hydrogen peroxide (R00475, EC 1.1.3.15). Catalysed by glycolate dehydrogenase FAD-linked subunit: KSO_006175; glycolate dehydrogenase iron-sulfur subunit: KSO_006170.
- Hydrogen peroxide <=> Oxygen. 2 Hydrogen peroxide <=> Oxygen + 2 H2O (R00009, EC 1.11.1.6). Catalysed by catalase: KSO_000995, KSO_001125, KSO_015340.
- Glyoxylate + L-Glutamate <=> 2-Oxoglutarate + Glycine. Glycine + 2-Oxoglutarate <=> Glyoxylate + L-Glutamate (R00372, EC 2.6.1.-). Catalysed by 2-aminoadipate transaminase: KSO_003380.
- Glycine <=> L-Serine. 5,10-Methylenetetrahydrofolate + Glycine + H2O <=> Tetrahydrofolate + L-Serine (R00945, EC 2.1.2.1). Catalysed by glycine hydroxymethyltransferase: glyA (KSO_001995).
- Hydroxypyruvate <=> D-Glycerate. D-Glycerate + NAD+ <=> Hydroxypyruvate + NADH + H+ (R01388, EC 1.1.1.81). Catalysed by glyoxylate/hydroxypyruvate/2-ketogluconate reductase: KSO_003140.
- Hydroxypyruvate <=> D-Glycerate. D-Glycerate + NADP+ <=> Hydroxypyruvate + NADPH + H+ (R01392, EC 1.1.1.79, 1.1.1.81). Catalysed by glyoxylate/hydroxypyruvate/2-ketogluconate reductase: KSO_003140.
- Glycine <=> Ammonia. Glycine + Tetrahydrofolate + NAD+ <=> 5,10-Methylenetetrahydrofolate + Ammonia + CO2 + NADH + H+ (R01221, EC 1.4.1.27). Catalysed by glycine cleavage system P protein (glycine dehydrogenase) subunit 1: KSO_007935; glycine cleavage system P protein (glycine dehydrogenase) subunit 2: KSO_007940; dihydrolipoyl dehydrogenase: KSO_008225, KSO_012135, acoL (KSO_015645); glycine cleavage system T protein (aminomethyltransferase): gcvT (KSO_007930); glycine cleavage system H protein: KSO_004205.
- 4-Hydroxy-3-polyprenylbenzoate <=> 2-Polyprenylphenol. 2-Polyprenylphenol + CO2 <=> 4-Hydroxy-3-polyprenylbenzoate (R04985, EC 4.1.1.98). Catalysed by flavin prenyltransferase: KSO_017790.
- 2-Methoxy-6-all-trans-polyprenyl-1,4-benzoquinol <=> 5-Methoxy-2-methyl-3-(all-trans-polyprenyl)benzene-1,4-diol. S-Adenosyl-L-methionine + 2-Methoxy-6-all-trans-polyprenyl-1,4-benzoquinol <=> S-Adenosyl-L-homocysteine + 5-Methoxy-2-methyl-3-(all-trans-polyprenyl)benzene-1,4-diol (R09737, EC 2.1.1.201). Catalysed by demethylmenaquinone methyltransferase / 2-methoxy-6-polyprenyl-1,4-benzoquinol methylase: ubiE.
- D-Fructose 6-phosphate <=> D-Mannose 6-phosphate. D-Mannose 6-phosphate <=> D-Fructose 6-phosphate (R00772, EC 5.3.1.8). Catalysed by mannose-6-phosphate isomerase: KSO_001135, KSO_002615, KSO_007290.
- Anthraniloyl-CoA <=> 2-Methylquinolin-4-ol. Anthraniloyl-CoA + 2 Malonyl-CoA <=> 2-Methylquinolin-4-ol + 3 CO2 + 3 CoA (R12049, EC 2.3.1.-). Catalysed by acyl carrier protein: KSO_008365, acpP (KSO_011480).
- Indoleglycerol phosphate <=> Indole. Indoleglycerol phosphate <=> Indole + D-Glyceraldehyde 3-phosphate (R02340, EC 4.2.1.20). Catalysed by tryptophan synthase alpha chain: trpA; tryptophan synthase beta chain: KSO_009020.
- L-Methionine <=> S-Adenosyl-L-methionine. Orthophosphate + Diphosphate + S-Adenosyl-L-methionine <=> ATP + L-Methionine + H2O (R00177, EC 2.5.1.6). Catalysed by S-adenosylmethionine synthetase: KSO_005290.
- L-4-Hydroxyphenylglycine + L-Arginine + L-Serine <=> Nocardicin G. 5 ATP + 3 L-4-Hydroxyphenylglycine + L-Arginine + L-Serine + H2O <=> 5 AMP + 5 Diphosphate + Nocardicin G + L-4-Hydroxyphenylglycyl-L-arginine (R10880). Catalysed by MbtH protein: KSO_004645.
- Fe-coproporphyrin III <=> Heme. Fe-coproporphyrin III + 2 Hydrogen peroxide <=> Heme + 2 CO2 + 4 H2O (R11522, EC 1.3.98.5). Catalysed by hydrogen peroxide-dependent heme synthase: KSO_001630.
- L-Arogenate <=> L-Phenylalanine. L-Arogenate <=> L-Phenylalanine + H2O + CO2 (R00691, EC 4.2.1.51). Catalysed by prephenate dehydratase: KSO_006585.
- Cadaverine => N-Hydroxycadaverine. Cadaverine + FADH2 + Oxygen <=> N-Hydroxycadaverine + FAD + H2O (R13598, EC 1.14.13.-). Catalysed by putrescine/cadaverine/1,3-diaminopropane N-hydroxylase: KSO_014840.
- trans,trans-Farnesyl diphosphate <=> di-trans,poly-cis-Undecaprenyl diphosphate. trans,trans-Farnesyl diphosphate + 8 Isopentenyl diphosphate <=> di-trans,poly-cis-Undecaprenyl diphosphate + 8 Diphosphate (R06447, EC 2.5.1.31). Catalysed by undecaprenyl diphosphate synthase: KSO_011165.
- trans,trans-Farnesyl diphosphate <=> all-trans-Heptaprenyl diphosphate. trans,trans-Farnesyl diphosphate + 4 Isopentenyl diphosphate <=> all-trans-Heptaprenyl diphosphate + 4 Diphosphate (R09247, EC 2.5.1.30). Catalysed by heptaprenyl diphosphate synthase component 1: KSO_008960; heptaprenyl diphosphate synthase component 2: KSO_008970.
- Acyl-carrier protein + Malonyl-CoA <=> Malonyl-[acyl-carrier protein]. Malonyl-CoA + Acyl-carrier protein <=> CoA + Malonyl-[acyl-carrier protein] (R01626, EC 2.3.1.39). Catalysed by [acyl-carrier-protein] S-malonyltransferase: KSO_010270, KSO_011490.
- Acetyl-CoA <=> Malonyl-CoA. ATP + Acetyl-CoA + HCO3- <=> ADP + Orthophosphate + Malonyl-CoA (R00742, EC 6.4.1.2). Catalysed by acetyl-CoA carboxylase, biotin carboxylase subunit: KSO_008040, KSO_010180; acetyl-CoA carboxylase carboxyl transferase subunit alpha: KSO_005905; acetyl-CoA carboxylase carboxyl transferase subunit beta: KSO_005900; acetyl-CoA carboxylase biotin carboxyl carrier protein: KSO_008035, KSO_010185.
- Acetaldehyde <=> Acetate. Acetaldehyde + NAD+ + H2O <=> Acetate + NADH + H+ (R00710, EC 1.2.1.3). Catalysed by aldehyde dehydrogenase (NAD+): KSO_000645, KSO_005720, KSO_009835.
- Acetate <=> Acetyl-CoA. ATP + Acetate + CoA <=> AMP + Diphosphate + Acetyl-CoA (R00235, EC 6.2.1.1). Catalysed by acetyl-CoA synthetase: KSO_005650, KSO_005780.
- Propanoyl-CoA + Acetyl-CoA <=> 2-Methylacetoacetyl-CoA. Propanoyl-CoA + Acetyl-CoA <=> CoA + 2-Methylacetoacetyl-CoA (R00927, EC 2.3.1.16). Catalysed by acetyl-CoA acyltransferase: KSO_004190.
- Malonyl-CoA <=> Dodecanoyl-[acyl-carrier protein]. Malonyl-CoA + Acetyl-CoA <=> Dodecanoyl-[acyl-carrier protein] (R11671). Catalysed by 3-oxoacyl-[acyl-carrier protein] reductase: KSO_003715, fabG (KSO_005850), KSO_008375, fabG (KSO_010990), KSO_011485; enoyl-[acyl-carrier protein] reductase I: KSO_013975; [acyl-carrier-protein] S-malonyltransferase: KSO_010270, KSO_011490.
- L-Aspartate <=> Oxaloacetate. L-Aspartate + 2-Oxoglutarate <=> Oxaloacetate + L-Glutamate (R00355, EC 2.6.1.1). Catalysed by aspartate aminotransferase: KSO_009160; aspartate aminotransferase: KSO_014975.
- Oxaloacetate <=> Phosphoenolpyruvate. ATP + Oxaloacetate <=> ADP + Phosphoenolpyruvate + CO2 (R00341, EC 4.1.1.49). Catalysed by phosphoenolpyruvate carboxykinase (ATP): KSO_005280.
- Glycerone phosphate <=> sn-Glycerol 1-phosphate. sn-Glycerol 1-phosphate + NAD+ <=> Glycerone phosphate + NADH + H+ (R05679, EC 1.1.1.261). Catalysed by glycerol-1-phosphate dehydrogenase [NAD(P)+]: KSO_006140.
- sn-Glycerol 1-phosphate <=> Heptaprenylglyceryl phosphate. sn-Glycerol 1-phosphate + all-trans-Heptaprenyl diphosphate <=> Heptaprenylglyceryl phosphate + Diphosphate (R12699, EC 2.5.1.-). Catalysed by heptaprenylglyceryl phosphate synthase: KSO_016270.
- Heptaprenylglycerol <=> Diacetylheptaprenylglycerol. Heptaprenylglycerol + 2 Acetyl-CoA <=> Diacetylheptaprenylglycerol + 2 CoA (R12701, EC 2.3.1.-). Catalysed by heptaprenylglycerol acetyltransferase: KSO_003015.
- Glycerone phosphate <=> sn-Glycerol 1-phosphate. sn-Glycerol 1-phosphate + NADP+ <=> Glycerone phosphate + NADPH + H+ (R05680, EC 1.1.1.261). Catalysed by glycerol-1-phosphate dehydrogenase [NAD(P)+]: KSO_006140.
- Pyruvate <=> Phosphoenolpyruvate. ATP + Pyruvate <=> ADP + Phosphoenolpyruvate (R00200, EC 2.7.1.40). Catalysed by pyruvate kinase: KSO_005915.
- Pyruvate <=> Acetyl-CoA. Pyruvate + CoA + NAD+ <=> Acetyl-CoA + CO2 + NADH + H+ (R00209, EC 1.2.1.104). Catalysed by pyruvate dehydrogenase E1 component subunit alpha: KSO_012150; pyruvate dehydrogenase E1 component subunit beta: KSO_012145; dihydrolipoyl dehydrogenase: KSO_008225, KSO_012135, acoL; pyruvate dehydrogenase E2 component (dihydrolipoyllysine-residue acetyltransferase): KSO_012140, KSO_015650.
- 4-Coumarate <=> 4-Hydroxystyrene. 4-Coumarate <=> 4-Hydroxystyrene + CO2 (R02952, EC 4.1.1.102). Catalysed by flavin prenyltransferase: KSO_017790.
- L-Tyrosine <=> 3-(4-Hydroxyphenyl)pyruvate. L-Tyrosine + 2-Oxoglutarate <=> 3-(4-Hydroxyphenyl)pyruvate + L-Glutamate (R00734, EC 2.6.1.1, 2.6.1.9). Catalysed by aspartate aminotransferase: KSO_009160; histidinol-phosphate aminotransferase: KSO_009030; aspartate aminotransferase: KSO_014975.
- Dimethylallyl diphosphate <=> tRNA containing 6-isopentenyladenosine. Dimethylallyl diphosphate + tRNA adenine <=> Diphosphate + tRNA containing 6-isopentenyladenosine (R01122, EC 2.5.1.75). Catalysed by tRNA dimethylallyltransferase: miaA (KSO_010770).
- Dimethylallyl diphosphate <=> 1-Hydroxy-2-methyl-2-butenyl 4-diphosphate. Dimethylallyl diphosphate + 2 Oxidized ferredoxin + H2O <=> 1-Hydroxy-2-methyl-2-butenyl 4-diphosphate + 2 Reduced ferredoxin + 2 H+ (R08210, EC 1.17.7.4). Catalysed by 4-hydroxy-3-methylbut-2-en-1-yl diphosphate reductase: ispH.
- Menaquinone <=> Menaquinol. Menaquinone + H+ + NADH <=> Menaquinol + NAD+ (R02964, EC 1.6.5.2). Catalysed by NAD(P)H dehydrogenase (quinone): KSO_015585; NAD(P)H dehydrogenase (quinone): KSO_015225.
- Isochorismate <=> (2S,3S)-2,3-Dihydro-2,3-dihydroxybenzoate. Isochorismate + H2O <=> (2S,3S)-2,3-Dihydro-2,3-dihydroxybenzoate + Pyruvate (R03037, EC 3.3.2.1). Catalysed by bifunctional isochorismate lyase / aryl carrier protein: KSO_004635.
- (2S,3S)-2,3-Dihydro-2,3-dihydroxybenzoate <=> 2,3-Dihydroxybenzoate. (2S,3S)-2,3-Dihydro-2,3-dihydroxybenzoate + NAD+ <=> 2,3-Dihydroxybenzoate + NADH + H+ (R01505, EC 1.3.1.28). Catalysed by 2,3-dihydro-2,3-dihydroxybenzoate dehydrogenase: KSO_004620.
- 2,3-Dihydroxybenzoate <=> Enterochelin. 6 ATP + 3 2,3-Dihydroxybenzoate + 3 L-Serine <=> Enterochelin + 6 AMP + 6 Diphosphate (R07644, EC 6.3.2.14). Catalysed by bifunctional isochorismate lyase / aryl carrier protein: KSO_004635; 2,3-dihydroxybenzoate---[aryl-carrier protein] ligase: KSO_004630.
- Phylloquinol <=> Phylloquinone. Phylloquinone + NADH + H+ <=> Phylloquinol + NAD+ (R03816, EC 1.6.5.2). Catalysed by NAD(P)H dehydrogenase (quinone): KSO_015585; NAD(P)H dehydrogenase (quinone): KSO_015225.
- (S)-2-Acetolactate <=> (R)-Acetoin. (S)-2-Acetolactate <=> (R)-Acetoin + CO2 (R02948, EC 4.1.1.5). Catalysed by acetolactate decarboxylase: KSO_002490.
- L-Valine <=> 3-Methyl-2-oxobutanoic acid. L-Valine + H2O + NAD+ <=> 3-Methyl-2-oxobutanoic acid + Ammonia + NADH + H+ (R01434, EC 1.4.1.9). Catalysed by leucine dehydrogenase: KSO_008215.
- L-Isoleucine <=> (S)-3-Methyl-2-oxopentanoic acid. L-Isoleucine + NAD+ + H2O <=> (S)-3-Methyl-2-oxopentanoic acid + Ammonia + NADH + H+ (R02196, EC 1.4.1.9). Catalysed by leucine dehydrogenase: KSO_008215.
- 2-Oxoglutarate <=> Succinyl-CoA. 2-Oxoglutarate + CoA + NAD+ <=> Succinyl-CoA + CO2 + NADH + H+ (R08549, EC 1.2.1.105). Catalysed by 2-oxoglutarate dehydrogenase E1 component: sucA (KSO_009800); dihydrolipoyl dehydrogenase: KSO_008225, KSO_012135, acoL; 2-oxoglutarate dehydrogenase E2 component (dihydrolipoamide succinyltransferase): KSO_009805.
- L-Glutamate <=> 2-Oxoglutarate. 2 L-Glutamate + NADP+ <=> L-Glutamine + 2-Oxoglutarate + NADPH + H+ (R00114, EC 1.4.1.13). Catalysed by glutamate synthase (NADPH) large chain: KSO_010055; glutamate synthase (NADPH) small chain: gltD (KSO_010060).
- L-Glutamate <=> L-Glutamyl 5-phosphate. ATP + L-Glutamate <=> ADP + L-Glutamyl 5-phosphate (R00239, EC 2.7.2.11). Catalysed by glutamate 5-kinase: KSO_010045, KSO_012920.
- L-Glutamate <=> N-Acetyl-L-glutamate. Acetyl-CoA + L-Glutamate <=> CoA + N-Acetyl-L-glutamate (R00259, EC 2.3.1.1). Catalysed by glutamate N-acetyltransferase / amino-acid N-acetyltransferase: argJ (KSO_014245).
- N-Acetyl-L-glutamate <=> N-Acetyl-L-glutamate 5-phosphate. ATP + N-Acetyl-L-glutamate <=> ADP + N-Acetyl-L-glutamate 5-phosphate (R02649, EC 2.7.2.8). Catalysed by acetylglutamate kinase: KSO_014240.
- Uroporphyrinogen I <=> Coproporphyrinogen I. Uroporphyrinogen I <=> Coproporphyrinogen I + 4 CO2 (R04972, EC 4.1.1.37). Catalysed by uroporphyrinogen decarboxylase: hemE.
- Coproporphyrinogen III <=> Coproporphyrin III. Coproporphyrinogen III + 3 Oxygen <=> Coproporphyrin III + 3 Hydrogen peroxide (R04178, EC 1.3.3.15). Catalysed by protoporphyrinogen/coproporphyrinogen III oxidase: KSO_014680.
- Heme <=> Heme O. Heme + H2O + trans,trans-Farnesyl diphosphate <=> Heme O + Diphosphate (R07411, EC 2.5.1.141). Catalysed by heme o synthase: KSO_012005, KSO_015595.
- Heme O <=> Heme A. Heme O + H2O + 2 Acceptor <=> Heme A + 2 Reduced acceptor (R07412, EC 1.17.99.9). Catalysed by heme a synthase: KSO_012010.
- Heme <=> 5-Oxo-delta-bilirubin. Heme + 5 Reduced acceptor + 4 Oxygen <=> 5-Oxo-delta-bilirubin + Fe2+ + Formaldehyde + 5 Acceptor + 4 H2O (R10468, EC 1.14.99.48). Catalysed by heme oxygenase (staphylobilin-producing): KSO_016125.
- 3-Phospho-D-glycerate <=> 3-Phospho-D-glyceroyl phosphate. ATP + 3-Phospho-D-glycerate <=> ADP + 3-Phospho-D-glyceroyl phosphate (R01512, EC 2.7.2.3). Catalysed by phosphoglycerate kinase: pgk (KSO_003485).
- 3-Phospho-D-glycerate <=> 3-Phosphonooxypyruvate. 3-Phospho-D-glycerate + NAD+ <=> 3-Phosphonooxypyruvate + NADH + H+ (R01513, EC 1.1.1.95). Catalysed by D-3-phosphoglycerate dehydrogenase / 2-oxoglutarate reductase: KSO_008805, KSO_010005.
- L-Serine <=> Pyruvate. L-Serine <=> Pyruvate + Ammonia (R00220, EC 4.3.1.17, 4.3.1.19). Catalysed by L-serine dehydratase: KSO_011510, KSO_011515; threonine dehydratase: KSO_009475.
- L-Serine <=> O-Phospho-L-serine. O-Phospho-L-serine + H2O <=> L-Serine + Orthophosphate (R00582, EC 3.1.3.3). Catalysed by phosphoserine phosphatase: KSO_006050.
- O-Phospho-L-serine <=> 3-Phosphonooxypyruvate. O-Phospho-L-serine + 2-Oxoglutarate <=> 3-Phosphonooxypyruvate + L-Glutamate (R04173, EC 2.6.1.52). Catalysed by phosphoserine aminotransferase: KSO_014735.
- L-Cystathionine <=> L-Cysteine. L-Cystathionine + H2O <=> L-Cysteine + Ammonia + 2-Oxobutanoate (R01001, EC 4.4.1.1). Catalysed by cystathionine gamma-lyase / homocysteine desulfhydrase: KSO_007200.
- L-Cystathionine <=> L-Homocysteine. L-Cystathionine + H2O <=> L-Homocysteine + Ammonia + Pyruvate (R01286, EC 4.4.1.13). Catalysed by cysteine-S-conjugate beta-lyase: KSO_013865; cysteine-S-conjugate beta-lyase: KSO_004895.
- L-Homocysteine <=> L-Methionine. 5-Methyltetrahydrofolate + L-Homocysteine <=> Tetrahydrofolate + L-Methionine (R00946, EC 2.1.1.13). Catalysed by methionine synthase / methylenetetrahydrofolate reductase (NADH): KSO_014340.
- 2-(2'-Methylthio)ethylmalic acid <=> 3-(2'-Methylthio)ethylmalic acid (R08620, EC 4.2.1.170). Catalysed by 3-isopropylmalate/(R)-2-methylmalate dehydratase large subunit: KSO_006390.
- 2-Oxo-5-methylthiopentanoic acid <=> Homomethionine. 2-Oxo-5-methylthiopentanoic acid + L-Amino acid <=> Homomethionine + 2-Oxo acid (R08622, EC 2.6.1.-). Catalysed by branched-chain amino acid aminotransferase: KSO_001225, KSO_018280.
- L-Homocysteine <=> L-Methionine. 5-Methyltetrahydropteroyltri-L-glutamate + L-Homocysteine <=> Tetrahydropteroyltri-L-glutamate + L-Methionine (R04405, EC 2.1.1.14). Catalysed by 5-methyltetrahydropteroyltriglutamate--homocysteine methyltransferase: KSO_012865.
- L-Homocysteine <=> L-Methionine. S-Methyl-L-methionine + L-Homocysteine <=> 2 L-Methionine (R11063, EC 2.1.1.10). Catalysed by homocysteine S-methyltransferase: mmuM (KSO_018270).
- D-Glycerate <=> 2-Phospho-D-glycerate. D-Glycerate + ATP <=> 2-Phospho-D-glycerate + ADP (R08572, EC 2.7.1.165). Catalysed by glycerate 2-kinase: KSO_019340.
- 2-Phospho-D-glycerate <=> Phosphoenolpyruvate. 2-Phospho-D-glycerate <=> Phosphoenolpyruvate + H2O (R00658, EC 4.2.1.11). Catalysed by enolase 1/2/3: eno (KSO_003500).
- 2-Phospho-D-glycerate <=> 3-Phospho-D-glycerate (R01518, EC 5.4.2.12). Catalysed by 2,3-bisphosphoglycerate-independent phosphoglycerate mutase: KSO_003495.
- Ammonia <=> L-Glutamine. L-Glutamine + H2O <=> L-Glutamate + Ammonia (R00256, EC 3.5.1.2, 6.3.5.5). Catalysed by glutaminase: KSO_012030, KSO_018260; carbamoyl-phosphate synthase large subunit: carB; carbamoyl-phosphate synthase small subunit: KSO_011690, KSO_014230; phosphoribosylformylglycinamidine synthase subunit PurQ / glutaminase: KSO_016335.
- L-Proline <=> (S)-1-Pyrroline-5-carboxylate. L-Proline + NAD+ <=> (S)-1-Pyrroline-5-carboxylate + NADH + H+ (R01248, EC 1.5.1.2). Catalysed by pyrroline-5-carboxylate reductase: KSO_008430, KSO_010040.
- L-Proline <=> (S)-1-Pyrroline-5-carboxylate. L-Proline + NADP+ <=> (S)-1-Pyrroline-5-carboxylate + NADPH + H+ (R01251, EC 1.5.1.2). Catalysed by pyrroline-5-carboxylate reductase: KSO_008430, KSO_010040.
- L-Proline <=> (S)-1-Pyrroline-5-carboxylate. L-Proline + Quinone <=> (S)-1-Pyrroline-5-carboxylate + Hydroquinone (R01253, EC 1.5.5.2). Catalysed by proline dehydrogenase: KSO_004175, KSO_017940.
- ATP + Glycerol <=> ADP + sn-Glycerol 3-phosphate (R00847, EC 2.7.1.30). Catalysed by glycerol kinase: glpK (KSO_015100).
- Links Glycerol and Glycerone. Glycerol + NAD+ <=> Glycerone + NADH + H+ (R01034, EC 1.1.1.6). Catalysed by glycerol dehydrogenase: gldA (KSO_016750).
- Links D-Glyceraldehyde and D-Glycerate. D-Glyceraldehyde + NAD+ + H2O <=> D-Glycerate + NADH + H+ (R01752, EC 1.2.1.3). Catalysed by aldehyde dehydrogenase (NAD+): KSO_000645, KSO_005720, KSO_009835.
- Links Triacylglycerol and 1,2-Diacyl-sn-glycerol. Triacylglycerol + H2O <=> 1,2-Diacyl-sn-glycerol + Fatty acid (R02250, EC 3.1.1.3). Catalysed by triacylglycerol lipase: KSO_018155.
- CDP-diacylglycerol <=> Phosphatidylserine. CDP-diacylglycerol + L-Serine <=> CMP + Phosphatidylserine (R01800, EC 2.7.8.8). Catalysed by CDP-diacylglycerol---serine O-phosphatidyltransferase: KSO_018310.
- Phosphatidylserine <=> Phosphatidylethanolamine. Phosphatidylserine <=> Phosphatidylethanolamine + CO2 (R02055, EC 4.1.1.65). Catalysed by phosphatidylserine decarboxylase: KSO_018300.
- Phosphatidate <=> CDP-diacylglycerol. CTP + Phosphatidate <=> Diphosphate + CDP-diacylglycerol (R01799, EC 2.7.7.41). Catalysed by phosphatidate cytidylyltransferase: KSO_011160.
- Phosphatidate <=> 1-Acyl-sn-glycerol 3-phosphate. Phosphatidate + CoA <=> 1-Acyl-sn-glycerol 3-phosphate + Acyl-CoA (R02241, EC 2.3.1.51). Catalysed by 1-acyl-sn-glycerol-3-phosphate acyltransferase: KSO_009460, KSO_014990.

This pathway is Biosynthesis of secondary metabolites - Bacillus amyloliquefaciens IT-45.
KEGG pathway bami01110
